One subsystem of AGORA2 Streptococcus agalactiae MRI Z1 204, a genome-scale metabolic model of Streptococcus agalactiae MRI Z1 204, version 2.01: 473 reactions and 136 genes (part 1 of 3).

1. Transport of D-Glucuronate (in),1-hydroxy S-ibuprofen-glucuronide
   1-hydroxy S-ibuprofen-glucuronide [extracellular space] => 1-hydroxy S-ibuprofen-glucuronide [cytosol]
   Genes: 1154841.3.1061_58.peg or 1154841.3.1062_58.peg

2. beta-glucuronidase reaction product export,1-hydroxy S-ibuprofen
   1-hydroxy S-ibuprofen [cytosol] => 1-hydroxy S-ibuprofen [extracellular space]

3. transport of D-Glucuronate 1-OH-midazolam-glucuronide
   1-OH-midazolam-glucuronide [extracellular space] => 1-OH-midazolam-glucuronide [cytosol]
   Genes: 1154841.3.1061_58.peg or 1154841.3.1062_58.peg

4. beta-glucuronidase reaction product export 1-OH-midazolam
   1-OH-midazolam [cytosol] => 1-OH-midazolam [extracellular space]

5. transport of D-Glucuronate 2-hydroxy-atorvastatin-acyl-glucuronide
   2-hydroxy-atorvastatin-acyl-glucuronide [extracellular space] => 2-hydroxy-atorvastatin-acyl-glucuronide [cytosol]
   Genes: 1154841.3.1061_58.peg or 1154841.3.1062_58.peg

6. beta-glucuronidase reaction product export 2-hydroxy-atorvastatin-acid / ortho-hydroxy-atorvastatin acid
   2-hydroxy-atorvastatin-acid / ortho-hydroxy-atorvastatin acid [cytosol] => 2-hydroxy-atorvastatin-acid / ortho-hydroxy-atorvastatin acid [extracellular space]

7. transport of D-Glucuronate 2-hydroxy-atorvastatin-lactone-glucuronide
   2-hydroxy-atorvastatin-lactone-glucuronide [extracellular space] => 2-hydroxy-atorvastatin-lactone-glucuronide [cytosol]
   Genes: 1154841.3.1061_58.peg or 1154841.3.1062_58.peg

8. beta-glucuronidase reaction product export 2-hydroxy-atorvastatin-lactone / ortho-hydroxy-atorvastatin lactone
   2-hydroxy-atorvastatin-lactone / ortho-hydroxy-atorvastatin lactone [cytosol] => 2-hydroxy-atorvastatin-lactone / ortho-hydroxy-atorvastatin lactone [extracellular space]

9. Transport of D-Glucuronate (in),2-hydroxy S-ibuprofen-glucuronide
   2-hydroxy S-ibuprofen-glucuronide [extracellular space] => 2-hydroxy S-ibuprofen-glucuronide [cytosol]
   Genes: 1154841.3.1061_58.peg or 1154841.3.1062_58.peg

10. beta-glucuronidase reaction product export,2-hydroxy-S-ibuprofen
   2-hydroxy-S-ibuprofen [cytosol] => 2-hydroxy-S-ibuprofen [extracellular space]

11. transport of D-Glucuronate 2-Hydroxy Carbamazepine Glucuronide
   2-Hydroxy Carbamazepine Glucuronide [extracellular space] => 2-Hydroxy Carbamazepine Glucuronide [cytosol]
   Genes: 1154841.3.1061_58.peg or 1154841.3.1062_58.peg

12. beta-glucuronidase reaction product export 2-Hydroxycarbamazepine
   2-Hydroxycarbamazepine [cytosol] => 2-Hydroxycarbamazepine [extracellular space]

13. transport of D-Glucuronate 2-Hydroxymetronidazole Glucuronide
   2-Hydroxymetronidazole Glucuronide [extracellular space] => 2-Hydroxymetronidazole Glucuronide [cytosol]
   Genes: 1154841.3.1061_58.peg or 1154841.3.1062_58.peg

14. beta-glucuronidase reaction product export 2-Hydroxymetronidazole
   2-Hydroxymetronidazole [cytosol] => 2-Hydroxymetronidazole [extracellular space]

15. Transport of D-Glucuronate (in),3-hydroxy S-ibuprofen-glucuronide
   3-hydroxy S-ibuprofen-glucuronide [extracellular space] => 3-hydroxy S-ibuprofen-glucuronide [cytosol]
   Genes: 1154841.3.1061_58.peg or 1154841.3.1062_58.peg

16. beta-glucuronidase reaction product export,3-hydroxy S-ibuprofen
   3-hydroxy S-ibuprofen [cytosol] => 3-hydroxy S-ibuprofen [extracellular space]

17. beta-glucuronidase reaction product export 3-methoxy-acetaminophen
   3-methoxy-acetaminophen [cytosol] => 3-methoxy-acetaminophen [extracellular space]

18. transport of D-Glucuronate 3-Hydroxy Carbamazepine Glucuronide
   3-Hydroxy Carbamazepine Glucuronide [extracellular space] => 3-Hydroxy Carbamazepine Glucuronide [cytosol]
   Genes: 1154841.3.1061_58.peg or 1154841.3.1062_58.peg

19. beta-glucuronidase reaction product export 3-Hydroxycarbamazepine
   3-Hydroxycarbamazepine [cytosol] => 3-Hydroxycarbamazepine [extracellular space]

20. transport of D-Glucuronate 3-Hydroxydesloratadine Glucuronide
   3-Hydroxydesloratadine Glucuronide [extracellular space] => 3-Hydroxydesloratadine Glucuronide [cytosol]
   Genes: 1154841.3.1061_58.peg or 1154841.3.1062_58.peg

21. beta-glucuronidase reaction product export 3-Hydroxydesloratadine
   3-Hydroxydesloratadine [cytosol] => 3-Hydroxydesloratadine [extracellular space]

22. transport of D-Glucuronate 3-Hydroxy N-Desethylamiodarone Glucuronide (3-Hydroxy_MDEA_Glc) (M15)
   3-Hydroxy N-Desethylamiodarone Glucuronide (3-Hydroxy_MDEA_Glc) (M15) [extracellular space] => 3-Hydroxy N-Desethylamiodarone Glucuronide (3-Hydroxy_MDEA_Glc) (M15) [cytosol]
   Genes: 1154841.3.1061_58.peg or 1154841.3.1062_58.peg

23. beta-glucuronidase reaction product export 3-Hydroxy N-Desethylamiodarone (3-Hydroxy_MDEA) (M8)
   3-Hydroxy N-Desethylamiodarone (3-Hydroxy_MDEA) (M8) [cytosol] => 3-Hydroxy N-Desethylamiodarone (3-Hydroxy_MDEA) (M8) [extracellular space]

24. transport of D-Glucuronate 3-Hydroxymorphinan O-Glucuronide
   3-Hydroxymorphinan O-Glucuronide [extracellular space] => 3-Hydroxymorphinan O-Glucuronide [cytosol]
   Genes: 1154841.3.1061_58.peg or 1154841.3.1062_58.peg

25. beta-glucuronidase reaction product export 3-Hydroxymorphinan
   3-Hydroxymorphinan [cytosol] => 3-Hydroxymorphinan [extracellular space]

26. transport of D-Glucuronate 4-Dehydroxytempol 1-O-Glucuronide
   4-Dehydroxytempol 1-O-Glucuronide [extracellular space] => 4-Dehydroxytempol 1-O-Glucuronide [cytosol]
   Genes: 1154841.3.1061_58.peg or 1154841.3.1062_58.peg

27. beta-glucuronidase reaction product export 4-Dehydroxytempol
   4-Dehydroxytempol [cytosol] => 4-Dehydroxytempol [extracellular space]

28. transport of D-Glucuronate 4-OH-midazolam-glucuronide
   4-OH-midazolam-glucuronide [extracellular space] => 4-OH-midazolam-glucuronide [cytosol]
   Genes: 1154841.3.1061_58.peg or 1154841.3.1062_58.peg

29. beta-glucuronidase reaction product export 4-OH-midazolam
   4-OH-midazolam [cytosol] => 4-OH-midazolam [extracellular space]

30. transport of D-Glucuronate 4-Hydroxydiclofenac Glucuronide
   4-Hydroxydiclofenac Glucuronide [extracellular space] => 4-Hydroxydiclofenac Glucuronide [cytosol]
   Genes: 1154841.3.1061_58.peg or 1154841.3.1062_58.peg

31. beta-glucuronidase reaction product export 4-Hydroxydiclofenac
   4-Hydroxydiclofenac [cytosol] => 4-Hydroxydiclofenac [extracellular space]

32. transport of D-Glucuronate 4-Hydroxybenzyl Ketoprofen Glucuronide
   4-Hydroxybenzyl Ketoprofen Glucuronide [extracellular space] => 4-Hydroxybenzyl Ketoprofen Glucuronide [cytosol]
   Genes: 1154841.3.1061_58.peg or 1154841.3.1062_58.peg

33. beta-glucuronidase reaction product export 4-Hydroxybenzyl Ketoprofen
   4-Hydroxybenzyl Ketoprofen [cytosol] => 4-Hydroxybenzyl Ketoprofen [extracellular space]

34. transport of D-Glucuronate 4-Hydroxy Levamisole Glucuronide
   4-Hydroxy Levamisole Glucuronide [extracellular space] => 4-Hydroxy Levamisole Glucuronide [cytosol]
   Genes: 1154841.3.1061_58.peg or 1154841.3.1062_58.peg

35. beta-glucuronidase reaction product export 4-Hydroxy Levamisole (M1)
   4-Hydroxy Levamisole (M1) [cytosol] => 4-Hydroxy Levamisole (M1) [extracellular space]

36. transport of D-Glucuronate 4-Hydroxymethamphetamine Glucuronide
   4-Hydroxymethamphetamine Glucuronide [extracellular space] => 4-Hydroxymethamphetamine Glucuronide [cytosol]
   Genes: 1154841.3.1061_58.peg or 1154841.3.1062_58.peg

37. beta-glucuronidase reaction product export 4-Hydroxymethamphetamine
   4-Hydroxymethamphetamine [cytosol] => 4-Hydroxymethamphetamine [extracellular space]

38. transport of D-Glucuronate 4-Hydroxypropranolol Glucuronide
   4-Hydroxypropranolol Glucuronide [extracellular space] => 4-Hydroxypropranolol Glucuronide [cytosol]
   Genes: 1154841.3.1061_58.peg or 1154841.3.1062_58.peg

39. beta-glucuronidase reaction product export 4-Hydroxypropanolol
   4-Hydroxypropanolol [cytosol] => 4-Hydroxypropanolol [extracellular space]

40. transport of D-Glucuronate 4-Hydroxy Triazolam Glucuronide
   4-Hydroxy Triazolam Glucuronide [extracellular space] => 4-Hydroxy Triazolam Glucuronide [cytosol]
   Genes: 1154841.3.1061_58.peg or 1154841.3.1062_58.peg

41. beta-glucuronidase reaction product export 4-Hydroxytriazolam
   4-Hydroxytriazolam [cytosol] => 4-Hydroxytriazolam [extracellular space]

42. transport of D-Glucuronate 4-Hydroxyvoriconazole Glucuronide
   4-Hydroxyvoriconazole Glucuronide [extracellular space] => 4-Hydroxyvoriconazole Glucuronide [cytosol]
   Genes: 1154841.3.1061_58.peg or 1154841.3.1062_58.peg

43. beta-glucuronidase reaction product export 4-Hydroxyvoriconazole
   4-Hydroxyvoriconazole [cytosol] => 4-Hydroxyvoriconazole [extracellular space]

44. transport of D-Glucuronate 5-hydroxy-fluvastatin-glucuronide
   5-hydroxy-fluvastatin-glucuronide [extracellular space] => 5-hydroxy-fluvastatin-glucuronide [cytosol]
   Genes: 1154841.3.1061_58.peg or 1154841.3.1062_58.peg

45. beta-glucuronidase reaction product export 5-hydroxy-fluvastatin
   5-hydroxy-fluvastatin [cytosol] => 5-hydroxy-fluvastatin [extracellular space]

46. transport of D-Glucuronate 5-Hydroxy-Sulfapyridine-O-Glucuronide
   5-Hydroxy-Sulfapyridine-O-Glucuronide [extracellular space] => 5-Hydroxy-Sulfapyridine-O-Glucuronide [cytosol]
   Genes: 1154841.3.1061_58.peg or 1154841.3.1062_58.peg

47. beta-glucuronidase reaction product export 5-Hydroxy-Sulfapyridine
   5-Hydroxy-Sulfapyridine [cytosol] => 5-Hydroxy-Sulfapyridine [extracellular space]

48. transport of D-Glucuronate 6-beta-OH-gliclazide-glucuronide
   6-beta-OH-gliclazide-glucuronide [extracellular space] => 6-beta-OH-gliclazide-glucuronide [cytosol]
   Genes: 1154841.3.1061_58.peg or 1154841.3.1062_58.peg

49. beta-glucuronidase reaction product export 6-beta-OH-gliclazide
   6-beta-OH-gliclazide [cytosol] => 6-beta-OH-gliclazide [extracellular space]

50. transport of D-Glucuronate 6-hydroxy-fluvastatin-glucuronide
   6-hydroxy-fluvastatin-glucuronide [extracellular space] => 6-hydroxy-fluvastatin-glucuronide [cytosol]
   Genes: 1154841.3.1061_58.peg or 1154841.3.1062_58.peg

51. beta-glucuronidase reaction product export 6-hydroxy-fluvastatin
   6-hydroxy-fluvastatin [cytosol] => 6-hydroxy-fluvastatin [extracellular space]

52. Transport of D-Glucuronate (in),7-beta-OH-gliclazide-glucuronide
   7-beta-OH-gliclazide-glucuronide [extracellular space] => 7-beta-OH-gliclazide-glucuronide [cytosol]
   Genes: 1154841.3.1061_58.peg or 1154841.3.1062_58.peg

53. beta-glucuronidase reaction product export,7-beta-OH-gliclazide
   7-beta-OH-gliclazide [cytosol] => 7-beta-OH-gliclazide [extracellular space]

54. transport of D-Glucuronate 7-hydroxy-Efavirenz Glucuronide
   7-hydroxy-Efavirenz Glucuronide [extracellular space] => 7-hydroxy-Efavirenz Glucuronide [cytosol]
   Genes: 1154841.3.1061_58.peg or 1154841.3.1062_58.peg

55. beta-glucuronidase reaction product export 7-hydroxy-Efavirenz
   7-hydroxy-Efavirenz [cytosol] => 7-hydroxy-Efavirenz [extracellular space]

56. transport of D-Glucuronate 8 14-Dihydroxyefavirenz Glucuronide
   8,14-Dihydroxyefavirenz Glucuronide [extracellular space] => 8,14-Dihydroxyefavirenz Glucuronide [cytosol]
   Genes: 1154841.3.1061_58.peg or 1154841.3.1062_58.peg

57. beta-glucuronidase reaction product export 8 14-Dihydroxyefavirenz
   8,14-Dihydroxyefavirenz [cytosol] => 8,14-Dihydroxyefavirenz [extracellular space]

58. transport of D-Glucuronate 8-hydroxy-Efavirenz Glucuronide
   8-hydroxy-Efavirenz Glucuronide [extracellular space] => 8-hydroxy-Efavirenz Glucuronide [cytosol]
   Genes: 1154841.3.1061_58.peg or 1154841.3.1062_58.peg

59. beta-glucuronidase reaction product export 8-hydroxy-Efavirenz
   8-hydroxy-Efavirenz [cytosol] => 8-hydroxy-Efavirenz [extracellular space]

60. Acetaldehyde Reversible Transport
   Acetaldehyde [extracellular space] <=> Acetaldehyde [cytosol]
   MetaNetX MNXR95212

61. N-acetylglucosamine transport via proton symport irreversible
   N-acetyl-D-glucosamine [extracellular space] + proton [extracellular space] => N-acetyl-D-glucosamine [cytosol] + proton [cytosol]

62. N-Acetyl-D-glucosamine transport via PEP:Pyr PTS, EC 2.7.1.69
   N-acetyl-D-glucosamine [extracellular space] + Phosphoenolpyruvate [cytosol] => N-acetyl-D-glucosamine 6-phosphate(2-) [cytosol] + Pyruvate [cytosol]
   Genes: SAG0117_RS0104725 and unknown genes
   MetaNetX MNXR81468

63. transport of D-Glucuronate Acetaminophen glucuronide
   Acetaminophen glucuronide [extracellular space] => Acetaminophen glucuronide [cytosol]
   Genes: 1154841.3.1061_58.peg or 1154841.3.1062_58.peg

64. transport of D-Glucuronate Acetaminophen Glucuronide
   Acetaminophen Glucuronide [extracellular space] => Acetaminophen Glucuronide [cytosol]
   Genes: 1154841.3.1061_58.peg or 1154841.3.1062_58.peg

65. beta-glucuronidase reaction product export Acetaminophen
   acetaminophen/ paracetamol [cytosol] => acetaminophen/ paracetamol [extracellular space]

66. N-acetylneuraminic acid uptake via ABC transporter
   N-acetylneuraminate [extracellular space] + ATP [cytosol] + Water [cytosol] => N-acetylneuraminate [cytosol] + ADP [cytosol] + proton [cytosol] + hydrogenphosphate [cytosol]

67. R acetoin diffusion
   (R)-Acetoin [extracellular space] <=> (R)-Acetoin [cytosol]

68. transport of D-Glucuronate Acetyl 4-Aminobenzoylglycine Glucuronide
   Acetyl 4-Aminobenzoylglycine Glucuronide [extracellular space] => Acetyl 4-Aminobenzoylglycine Glucuronide [cytosol]
   Genes: 1154841.3.1061_58.peg or 1154841.3.1062_58.peg

69. beta-glucuronidase reaction product export Acetyl 4-Aminobenzoylglycine
   Acetyl 4-Aminobenzoylglycine [cytosol] => Acetyl 4-Aminobenzoylglycine [extracellular space]

70. acetate transporter
   Acetate [extracellular space] <=> Acetate [cytosol]

71. Adenosylcobalamin transport via ABC system
   Adenosylcobalamin [extracellular space] + ATP [cytosol] + Water [cytosol] => Adenosylcobalamin [cytosol] + ADP [cytosol] + proton [cytosol] + hydrogenphosphate [cytosol]
   Genes: 1154841.3.1001_58.peg
   MetaNetX MNXR79875

72. L-alanyl-L-aspartate transport via ABC system
   L-alanyl-L-aspartate [extracellular space] + ATP [cytosol] + Water [cytosol] => ADP [cytosol] + L-alanyl-L-aspartate [cytosol] + proton [cytosol] + hydrogenphosphate [cytosol]
   Genes: SAG0117_RS0107590 or (SAG0117_RS0107600 or SAG0117_RS0109140) or (SAG0117_RS0109135 or SAG0117_RS0107595) or SAG0117_RS0107610
   MetaNetX MNXR66728

73. L-alanyl-L-glutamine transport via ABC system
   L-alanyl-L-glutamine [extracellular space] + ATP [cytosol] + Water [cytosol] => ADP [cytosol] + L-alanyl-L-glutamine [cytosol] + proton [cytosol] + hydrogenphosphate [cytosol]
   Genes: SAG0117_RS0107590 or (SAG0117_RS0107600 or SAG0117_RS0109140) or (SAG0117_RS0109135 or SAG0117_RS0107595) or SAG0117_RS0107610
   MetaNetX MNXR66733

74. L-alanyl-L-glutamate transport via ABC system
   L-alanyl-L-glutamate [extracellular space] + ATP [cytosol] + Water [cytosol] => ADP [cytosol] + L-alanyl-L-glutamate [cytosol] + proton [cytosol] + hydrogenphosphate [cytosol]
   Genes: SAG0117_RS0107590 or (SAG0117_RS0109140 or SAG0117_RS0107600) or (SAG0117_RS0107595 or SAG0117_RS0109135) or SAG0117_RS0107610
   MetaNetX MNXR27782

75. L-alanylglycine transport via ABC system
   L-alanylglycine [extracellular space] + ATP [cytosol] + Water [cytosol] => ADP [cytosol] + L-alanylglycine [cytosol] + proton [cytosol] + hydrogenphosphate [cytosol]
   Genes: SAG0117_RS0107590 or (SAG0117_RS0107600 or SAG0117_RS0109140) or (SAG0117_RS0107595 or SAG0117_RS0109135) or SAG0117_RS0107610
   MetaNetX MNXR66734

76. L-alanyl-L-histidine transport via ABC system
   L-alanyl-L-histidine [extracellular space] + ATP [cytosol] + Water [cytosol] => ADP [cytosol] + L-alanyl-L-histidine [cytosol] + proton [cytosol] + hydrogenphosphate [cytosol]
   Genes: SAG0117_RS0107590 or (SAG0117_RS0109140 or SAG0117_RS0107600) or (SAG0117_RS0107595 or SAG0117_RS0109135) or SAG0117_RS0107610
   MetaNetX MNXR66735

77. L-alanyl-L-leucine transport via ABC system
   L-alanyl-L-leucine [extracellular space] + ATP [cytosol] + Water [cytosol] => ADP [cytosol] + L-alanyl-L-leucine [cytosol] + proton [cytosol] + hydrogenphosphate [cytosol]
   Genes: SAG0117_RS0107590 or (SAG0117_RS0109140 or SAG0117_RS0107600) or (SAG0117_RS0109135 or SAG0117_RS0107595) or SAG0117_RS0107610
   MetaNetX MNXR66736

78. L-alanyl-L-threonine transport via ABC system
   L-alanyl-L-threonine [extracellular space] + ATP [cytosol] + Water [cytosol] => ADP [cytosol] + L-alanyl-L-threonine [cytosol] + proton [cytosol] + hydrogenphosphate [cytosol]
   Genes: SAG0117_RS0107590 or (SAG0117_RS0107600 or SAG0117_RS0109140) or (SAG0117_RS0109135 or SAG0117_RS0107595) or SAG0117_RS0107610
   MetaNetX MNXR79909

79. L-Alanine Reversible Transport via Proton Symport
   L-alanine [extracellular space] + proton [extracellular space] <=> L-alanine [cytosol] + proton [cytosol]
   MetaNetX MNXR95704

80. transport of D-Glucuronate 4-Hydroxyalprazolam Glucuronide
   4-Hydroxyalprazolam Glucuronide [extracellular space] => 4-Hydroxyalprazolam Glucuronide [cytosol]
   Genes: 1154841.3.1061_58.peg or 1154841.3.1062_58.peg

81. beta-glucuronidase reaction product export 4-Hydroxyalprazolam
   4-Hydroxyalprazolam [cytosol] => 4-Hydroxyalprazolam [extracellular space]

82. transport of D-Glucuronate Alpha-Hydroxyalprazolam Glucuronide
   Alpha-Hydroxyalprazolam Glucuronide [extracellular space] => Alpha-Hydroxyalprazolam Glucuronide [cytosol]
   Genes: 1154841.3.1061_58.peg or 1154841.3.1062_58.peg

83. beta-glucuronidase reaction product export Alpha-Hydroxyalprazolam
   Alpha-Hydroxyalprazolam [cytosol] => Alpha-Hydroxyalprazolam [extracellular space]

84. transport of D-Glucuronate Desmethylalfentanil Glucuronide (AM14 Glucuronide)
   Desmethylalfentanil Glucuronide (AM14 Glucuronide) [extracellular space] => Desmethylalfentanil Glucuronide (AM14 Glucuronide) [cytosol]
   Genes: 1154841.3.1061_58.peg or 1154841.3.1062_58.peg

85. beta-glucuronidase reaction product export Desmethylalfentanil (AM14)
   Desmethylalfentanil (AM14) [cytosol] => Desmethylalfentanil (AM14) [extracellular space]

86. beta-glucuronidase reaction product export AM1c (cyclosporine)
   AM1c (cyclosporine) [cytosol] => AM1c (cyclosporine) [extracellular space]

87. transport of D-Glucuronate AM1c-glucuronide (cyclosporine)
   AM1c-glucuronide (cyclosporine) [extracellular space] => AM1c-glucuronide (cyclosporine) [cytosol]
   Genes: 1154841.3.1061_58.peg or 1154841.3.1062_58.peg

88. transport of D-Glucuronate N-(4-Hydroxyphenyl)Propanamide Glucuronide (AM5 Glucuronide)
   N-(4-Hydroxyphenyl)Propanamide Glucuronide (AM5 Glucuronide) [extracellular space] => N-(4-Hydroxyphenyl)Propanamide Glucuronide (AM5 Glucuronide) [cytosol]
   Genes: 1154841.3.1061_58.peg or 1154841.3.1062_58.peg

89. beta-glucuronidase reaction product export N-(4-Hydroxyphenyl)Propanamide (AM5)
   N-(4-Hydroxyphenyl)Propanamide (AM5) [cytosol] => N-(4-Hydroxyphenyl)Propanamide (AM5) [extracellular space]

90. transport of D-Glucuronate Desmethylnoralfentanil Glucuronide (AM6 Glucuronide)
   Desmethylnoralfentanil Glucuronide (AM6 Glucuronide) [extracellular space] => Desmethylnoralfentanil Glucuronide (AM6 Glucuronide) [cytosol]
   Genes: 1154841.3.1061_58.peg or 1154841.3.1062_58.peg

91. beta-glucuronidase reaction product export Desmethylnoralfentanil (AM6)
   Desmethylnoralfentanil (AM6) [cytosol] => Desmethylnoralfentanil (AM6) [extracellular space]

92. transport of D-Glucuronate Carboxylamiodarone Glucuronide (M19)
   Carboxylamiodarone Glucuronide (M19) [extracellular space] => Carboxylamiodarone Glucuronide (M19) [cytosol]
   Genes: 1154841.3.1061_58.peg or 1154841.3.1062_58.peg

93. beta-glucuronidase reaction product export Carboxylamiodarone (M12)
   Carboxylamiodarone (M12) [cytosol] => Carboxylamiodarone (M12) [extracellular space]

94. transport of D-Glucuronate Amiodarone Glucuronide (M16)
   Amiodarone Glucuronide (M16) [extracellular space] => Amiodarone Glucuronide (M16) [cytosol]
   Genes: 1154841.3.1061_58.peg or 1154841.3.1062_58.peg

95. beta-glucuronidase reaction product export Amiodarone
   Amiodarone [cytosol] => Amiodarone [extracellular space]

96. transport of D-Glucuronate Amantadine M6 Glucuronide
   Amantadine M6 Glucuronide [extracellular space] => Amantadine M6 Glucuronide [cytosol]
   Genes: 1154841.3.1061_58.peg or 1154841.3.1062_58.peg

97. beta-glucuronidase reaction product export Oxidation Product Of M3 M6
   Oxidation Product Of M3 M6 [cytosol] => Oxidation Product Of M3 M6 [extracellular space]

98. transport of D-Glucuronate 4-Aminobenzoylglycine Glucuronide
   4-Aminobenzoylglycine Glucuronide [extracellular space] => 4-Aminobenzoylglycine Glucuronide [cytosol]
   Genes: 1154841.3.1061_58.peg or 1154841.3.1062_58.peg

99. beta-glucuronidase reaction product export 4-Aminobenzoylglycine
   4-Aminobenzoylglycine [cytosol] => 4-Aminobenzoylglycine [extracellular space]

100. arbutin transport via PEP:Pyr PTS
   Arbutin [extracellular space] + Phosphoenolpyruvate [cytosol] => Arbutin 6-phosphate [cytosol] + Pyruvate [cytosol]
   Genes: (SAG0117_RS0102720 or SAG0117_RS0104885) and (SAG0117_RS0104885 or SAG0117_RS0102720) and SAG0117_RS0104725 and (SAG0117_RS0102720 or SAG0117_RS0104885) and unknown gene
   MetaNetX MNXR27756

101. L-arabinose transport via ABC system, EC 3.6.3.17
   L-arabinose [extracellular space] + ATP [cytosol] + Water [cytosol] => ADP [cytosol] + L-arabinose [cytosol] + proton [cytosol] + hydrogenphosphate [cytosol]
   Genes: SAG0117_RS0102235
   MetaNetX MNXR774

102. L-arginine transport via ABC system, EC 3.6.3.21
   L-arginine [extracellular space] + ATP [cytosol] + Water [cytosol] => ADP [cytosol] + L-arginine [cytosol] + proton [cytosol] + hydrogenphosphate [cytosol]
   Genes: 1154841.3.1513_30.peg
   MetaNetX MNXR785

103. Y+Lat2 Utilized Transport
   L-arginine [extracellular space] + Ornithine [cytosol] <=> L-arginine [cytosol] + Ornithine [extracellular space]
   Genes: 1154841.3.1400.peg or 1154841.3.1442.peg
   MetaNetX MNXR30738

104. L arginine transport in via proton symport
   L-arginine [extracellular space] + proton [extracellular space] => L-arginine [cytosol] + proton [cytosol]
   MetaNetX MNXR786

105. arsenobetaine transport in via ABC system
   Arsenobetaine [extracellular space] + ATP [cytosol] + Water [cytosol] => ADP [cytosol] + Arsenobetaine [cytosol] + proton [cytosol] + hydrogenphosphate [cytosol]
   Genes: SAG0117_RS0101155 and SAG0117_RS0101150 and SAG0117_RS0101155
   MetaNetX MNXR79898

106. arsenobetaine transport in via proton symport
   Arsenobetaine [extracellular space] + proton [extracellular space] <=> Arsenobetaine [cytosol] + proton [cytosol]
   Genes: SAG0117_RS0108545 or SAG0117_RS0108550
   MetaNetX MNXR79899

107. L-asparagine reversible transport via proton symport
   L-asparagine [extracellular space] + proton [extracellular space] <=> L-asparagine [cytosol] + proton [cytosol]
   MetaNetX MNXR849

108. L-aspartate reversible transport via proton symport
   L-aspartate [extracellular space] + proton [extracellular space] <=> L-aspartate [cytosol] + proton [cytosol]
   MetaNetX MNXR873

109. beta-glucuronidase reaction product export atorvastatin-acid
   atorvastatin-acid [cytosol] => atorvastatin-acid [extracellular space]

110. transport of D-Glucuronate atorvastatin-acyl-glucuronide / G2
   atorvastatin-acyl-glucuronide / G2 [extracellular space] => atorvastatin-acyl-glucuronide / G2 [cytosol]
   Genes: 1154841.3.1061_58.peg or 1154841.3.1062_58.peg

111. transport of D-Glucuronate atorvastatin-ether-glucuronide -G1
   atorvastatin-ether-glucuronide -G1 [extracellular space] => atorvastatin-ether-glucuronide -G1 [cytosol]
   Genes: 1154841.3.1061_58.peg or 1154841.3.1062_58.peg

112. transport of D-Glucuronate atorvastatin-lactone-ether-glucuronide / G3
   atorvastatin-lactone-ether-glucuronide / G3 [extracellular space] => atorvastatin-lactone-ether-glucuronide / G3 [cytosol]
   Genes: 1154841.3.1061_58.peg or 1154841.3.1062_58.peg

113. beta-glucuronidase reaction product export atorvastatin-lactone
   atorvastatin-lactone [cytosol] => atorvastatin-lactone [extracellular space]

114. transport of D-Glucuronate Bis-(P-Hydroxy-Phenyl)-Pyridyl-2-Methane Glucuronide
   Bis-(P-Hydroxy-Phenyl)-Pyridyl-2-Methane Glucuronide [extracellular space] => Bis-(P-Hydroxy-Phenyl)-Pyridyl-2-Methane Glucuronide [cytosol]
   Genes: 1154841.3.1061_58.peg or 1154841.3.1062_58.peg

115. beta-glucuronidase reaction product export (Bis-(P-Hydroxyphenyl)-Pyridyl-2-Methane
   (Bis-(P-Hydroxyphenyl)-Pyridyl-2-Methane [cytosol] => (Bis-(P-Hydroxyphenyl)-Pyridyl-2-Methane [extracellular space]

116. beta-glucuronidase reaction product export BILR 355
   BILR 355 [cytosol] => BILR 355 [extracellular space]

117. transport of D-Glucuronate BILR M10
   BILR M10 [extracellular space] => BILR M10 [cytosol]
   Genes: 1154841.3.1061_58.peg or 1154841.3.1062_58.peg

118. transport of D-Glucuronate BILR M12
   BILR M12 [extracellular space] => BILR M12 [cytosol]
   Genes: 1154841.3.1061_58.peg or 1154841.3.1062_58.peg

119. beta-glucuronidase reaction product export BILR M14
   BILR M14 [cytosol] => BILR M14 [extracellular space]

120. transport of D-Glucuronate BILR M15
   BILR M15 [extracellular space] => BILR M15 [cytosol]
   Genes: 1154841.3.1061_58.peg or 1154841.3.1062_58.peg

121. transport of D-Glucuronate BILR M16
   BILR M16 [extracellular space] => BILR M16 [cytosol]
   Genes: 1154841.3.1061_58.peg or 1154841.3.1062_58.peg

122. beta-glucuronidase reaction product export BILR M7
   BILR M7 [cytosol] => BILR M7 [extracellular space]

123. transport of D-Glucuronate Bosentan Glucuronide
   Bosentan Glucuronide [extracellular space] => Bosentan Glucuronide [cytosol]
   Genes: 1154841.3.1061_58.peg or 1154841.3.1062_58.peg

124. beta-glucuronidase reaction product export Bosentan
   Bosentan [cytosol] => Bosentan [extracellular space]

125. Biotin transport via ABC system
   ATP [cytosol] + Biotin [extracellular space] + Water [cytosol] => ADP [cytosol] + Biotin [cytosol] + proton [cytosol] + hydrogenphosphate [cytosol]
   Genes: 1154841.3.1254_16.peg or 1154841.3.60_16.peg
   MetaNetX MNXR27598

126. transport of D-Glucuronate Benzoic acid glucuronide
   Benzoic Acid Glucuronide [extracellular space] => Benzoic Acid Glucuronide [cytosol]
   Genes: 1154841.3.1061_58.peg or 1154841.3.1062_58.peg

127. beta-glucuronidase reaction product export Benzoate
   benzoate [cytosol] => benzoate [extracellular space]

128. Transport of D-Glucuronate (in),S-carboxy ibuprofen glucuronide
   S-carboxy ibuprofen glucuronide [extracellular space] => S-carboxy ibuprofen glucuronide [cytosol]
   Genes: 1154841.3.1061_58.peg or 1154841.3.1062_58.peg

129. beta-glucuronidase reaction product export,S-carboxy ibuprofen
   S-carboxy ibuprofen [cytosol] => S-carboxy ibuprofen [extracellular space]

130. Calcium transport via proton antiport, irreversible
   calcium(2+) [extracellular space] + proton [cytosol] => calcium(2+) [cytosol] + proton [extracellular space]
   MetaNetX MNXR1036

131. transport of D-Glucuronate Carbamazepine Glucuronide
   Carbamazepine Glucuronide [extracellular space] => Carbamazepine Glucuronide [cytosol]
   Genes: 1154841.3.1061_58.peg or 1154841.3.1062_58.peg

132. beta-glucuronidase reaction product export Carbamazepine
   Carbamazepine [cytosol] => Carbamazepine [extracellular space]

133. transport of D-Glucuronate CD6168 Glucuronide
   CD6168 Glucuronide [extracellular space] => CD6168 Glucuronide [cytosol]
   Genes: 1154841.3.1061_58.peg or 1154841.3.1062_58.peg

134. beta-glucuronidase reaction product export CD6168
   CD6168 [cytosol] => CD6168 [extracellular space]

135. cellobiose transport via PEPPyr PTS
   cellobiose [extracellular space] + Phosphoenolpyruvate [cytosol] => 6-Phospho-beta-D-glucosyl-(1,4)-D-glucose [cytosol] + Pyruvate [cytosol]
   Genes: (SAG0117_RS0102505 and SAG0117_RS0102495) or SAG0117_RS0102500
   MetaNetX MNXR66727

136. L-cysteinylglycine transport via ABC system
   ATP [cytosol] + L-cysteinylglycine [extracellular space] + Water [cytosol] => ADP [cytosol] + L-cysteinylglycine [cytosol] + proton [cytosol] + hydrogenphosphate [cytosol]
   Genes: SAG0117_RS0107590 or (SAG0117_RS0107600 or SAG0117_RS0109140) or (SAG0117_RS0107595 or SAG0117_RS0109135) or SAG0117_RS0107610
   MetaNetX MNXR1130

137. transport of D-Glucuronate Chloramphenicol 3-Glucuronide
   Chloramphenicol 3-Glucuronide [extracellular space] => Chloramphenicol 3-Glucuronide [cytosol]
   Genes: 1154841.3.1061_58.peg or 1154841.3.1062_58.peg

138. choline transport via ABC system
   ATP [cytosol] + Choline [extracellular space] + Water [cytosol] => ADP [cytosol] + Choline [cytosol] + proton [cytosol] + hydrogenphosphate [cytosol]
   Genes: SAG0117_RS0108520 and SAG0117_RS0108525 and SAG0117_RS0108515 and SAG0117_RS0108530
   MetaNetX MNXR1145

139. Choline ABC transport
   ATP [cytosol] + Choline sulfate [extracellular space] + Water [cytosol] => ADP [cytosol] + Choline sulfate [cytosol] + proton [cytosol] + hydrogenphosphate [cytosol]
   Genes: SAG0117_RS0108525 and SAG0117_RS0108520 and SAG0117_RS0108515 and SAG0117_RS0108530
   MetaNetX MNXR1157

140. transport of D-Glucuronate Carboxycelecoxib Glucuronide
   Carboxycelecoxib Glucuronide [extracellular space] => Carboxycelecoxib Glucuronide [cytosol]
   Genes: 1154841.3.1061_58.peg or 1154841.3.1062_58.peg

141. beta-glucuronidase reaction product export Carboxycelecoxib
   Carboxycelecoxib [cytosol] => Carboxycelecoxib [extracellular space]

142. transport of D-Glucuronate Celecoxib Glucuronide
   Celecoxib Glucuronide [extracellular space] => Celecoxib Glucuronide [cytosol]
   Genes: 1154841.3.1061_58.peg or 1154841.3.1062_58.peg

143. beta-glucuronidase reaction product export Celecoxib
   Celecoxib [cytosol] => Celecoxib [extracellular space]

144. beta-glucuronidase reaction product export Clopidogrel Carboxylic Acid
   Clopidogrel Carboxylic Acid [cytosol] => Clopidogrel Carboxylic Acid [extracellular space]

145. transport of D-Glucuronate Clopidogrel Acyl-Beta-D-Glucuronide
   Clopidogrel Acyl-Beta-D-Glucuronide [extracellular space] => Clopidogrel Acyl-Beta-D-Glucuronide [cytosol]
   Genes: 1154841.3.1061_58.peg or 1154841.3.1062_58.peg

146. CO2 Transporter via Diffusion
   Carbon dioxide [extracellular space] <=> Carbon dioxide [cytosol]
   MetaNetX MNXR96810

147. cobalt transport in/out via permease (no H+)
   Co2+ [cytosol] <=> Co2+ [extracellular space]
   Genes: SAG0117_RS0110050 or SAG0117_RS0104465 or SAG0117_RS0106415
   MetaNetX MNXR82021

148. L-carnitine transport via ABC system
   ATP [cytosol] + L-Carnitine [extracellular space] + Water [cytosol] => ADP [cytosol] + L-Carnitine [cytosol] + proton [cytosol] + hydrogenphosphate [cytosol]
   Genes: SAG0117_RS0108515 and SAG0117_RS0108530 and SAG0117_RS0108525 and SAG0117_RS0108520
   MetaNetX MNXR93923

149. beta-glucuronidase reaction product export cerivastatin-M1
   cerivastatin-M1 [cytosol] => cerivastatin-M1 [extracellular space]

150. beta-glucuronidase reaction product export cerivastatin-M23
   cerivastatin-M23 [cytosol] => cerivastatin-M23 [extracellular space]

151. Crotono-betaine ABC transport
   ATP [cytosol] + crotonobetaine [extracellular space] + Water [cytosol] => ADP [cytosol] + crotonobetaine [cytosol] + proton [cytosol] + hydrogenphosphate [cytosol]
   Genes: SAG0117_RS0101155 and SAG0117_RS0101150 and SAG0117_RS0101155
   MetaNetX MNXR1315

152. transport of D-Glucuronate cerivastatin-M1-glucuronide
   cerivastatin-M1-glucuronide [extracellular space] => cerivastatin-M1-glucuronide [cytosol]
   Genes: 1154841.3.1061_58.peg or 1154841.3.1062_58.peg

153. transport of D-Glucuronate cerivastatin-M23-glucuronide
   cerivastatin-M23-glucuronide [extracellular space] => cerivastatin-M23-glucuronide [cytosol]
   Genes: 1154841.3.1061_58.peg or 1154841.3.1062_58.peg

154. L-cysteine transport via ABC system, EC 3.6.3.21
   ATP [cytosol] + L-cysteine [extracellular space] + Water [cytosol] => ADP [cytosol] + L-cysteine [cytosol] + proton [cytosol] + hydrogenphosphate [cytosol]
   Genes: 1154841.3.1904_19.peg or 1154841.3.531_20.peg or 1154841.3.532_19.peg
   MetaNetX MNXR1366

155. transport of D-Glucuronate Deaminated Amiodarone Glucuronide (M14)
   Deaminated Amiodarone Glucuronide (M14) [extracellular space] => Deaminated Amiodarone Glucuronide (M14) [cytosol]
   Genes: 1154841.3.1061_58.peg or 1154841.3.1062_58.peg

156. beta-glucuronidase reaction product export Deaminated Amiodarone (M5)
   Deaminated Amiodarone (M5) [cytosol] => Deaminated Amiodarone (M5) [extracellular space]

157. diacetyl transport out via proton antiport
   Diacetyl [cytosol] + proton [extracellular space] => Diacetyl [extracellular space] + proton [cytosol]

158. M-diaminopimelic acid ABC transport
   meso-2,6-Diaminoheptanedioate [extracellular space] + ATP [cytosol] + Water [cytosol] => meso-2,6-Diaminoheptanedioate [cytosol] + ADP [cytosol] + proton [cytosol] + hydrogenphosphate [cytosol]
   MetaNetX MNXR1433

159. transport of D-Glucuronate Diclofenac Acyl Glucuronide
   Diclofenac Acyl Glucuronide [extracellular space] => Diclofenac Acyl Glucuronide [cytosol]
   Genes: 1154841.3.1061_58.peg or 1154841.3.1062_58.peg

160. beta-glucuronidase reaction product export Diclofenac
   Diclofenac [cytosol] => Diclofenac [extracellular space]

161. transport of D-Glucuronate Di-N-Desethylamiodarone Glucuronide Conjugate (DDEA_Glc)
   Di-N-Desethylamiodarone Glucuronide Conjugate (DDEA_Glc) [extracellular space] => Di-N-Desethylamiodarone Glucuronide Conjugate (DDEA_Glc) [cytosol]
   Genes: 1154841.3.1061_58.peg or 1154841.3.1062_58.peg

Subsystem: Transport, extracellular